One subsystem of Roseibacterium-elongatum (paromita98/RECONSTRUCTION-OF-GENOME-SCALE-METABOLIC-MODEL), a genome-scale metabolic model of Roseicyclus elongatus: 5 reactions and 13 genes.

reaction | equation | compartment | EC | gene rule | PMID
Benzaldehyde:NAD+ oxidoreductase | H2O + NAD + Benzaldehyde <-> 2 H+ + NADH + Benzoate | cytosol | 1.2.1.29 | NZ_CP004372_1_1262286_1260907 or NZ_CP004372_1_2198510_2197071 or NZ_CP004372_1_3537400_3535985 or NZ_CP004372_1_561590_560148 or NZ_CP004372_1_776143_774692 | -
Gentisate aldehyde:NAD+ oxidoreductase | H2O + NAD + Gentisate aldehyde <-> 2 H+ + NADH + Gentisate | cytosol | 1.2.1.29 | NZ_CP004372_1_1262262_1260847 or NZ_CP004372_1_2198519_2197092 or NZ_CP004372_1_3537424_3536006 or NZ_CP004372_1_561590_560148 or NZ_CP004372_1_776143_774692 | -
4-Hydroxyphenylacetaldehyde:NAD+ oxidoreductase | H2O + NAD + 4-Hydroxyphenylacetaldehyde <-> 2 H+ + NADH + 4-Hydroxyphenylacetate | cytosol | 1.2.1.29 | NZ_CP004372_1_1262262_1260847 or NZ_CP004372_1_1632638_1631514 or NZ_CP004372_1_2198519_2197092 or NZ_CP004372_1_3537403_3535997 or NZ_CP004372_1_561590_560148 or NZ_CP004372_1_776122_774692 | -
3,4-Dihydroxyphenylacetaldehyde:NAD+ oxidoreductase | H2O + NAD + Protocatechuatealdehyde <-> 2 H+ + NADH + Homoprotocatechuate | cytosol | 1.2.1.3, 1.1.1.70 | NZ_CP004372_1_1262271_1260901 or NZ_CP004372_1_1632638_1631514 or NZ_CP004372_1_2198519_2197092 or NZ_CP004372_1_3537424_3536006 or NZ_CP004372_1_561590_560148 or NZ_CP004372_1_776110_774680 | -
p-cumic aldehyde:NAD+ oxidoreductase | H2O + NAD + Cuminaldehyde <-> 2 H+ + NADH + p-Cumate | cytosol | 1.2.1.29 | NZ_CP004372_1_1262262_1260847 or NZ_CP004372_1_2198519_2197092 or NZ_CP004372_1_3537424_3536006 or NZ_CP004372_1_561590_560148 or NZ_CP004372_1_776143_774692 | -

Genes: NZ_CP004372_1_1262286_1260907, NZ_CP004372_1_2198510_2197071, NZ_CP004372_1_3537400_3535985, NZ_CP004372_1_561590_560148, NZ_CP004372_1_776143_774692, NZ_CP004372_1_1262262_1260847, NZ_CP004372_1_2198519_2197092, NZ_CP004372_1_3537424_3536006, NZ_CP004372_1_1632638_1631514, NZ_CP004372_1_3537403_3535997, NZ_CP004372_1_776122_774692, NZ_CP004372_1_1262271_1260901, NZ_CP004372_1_776110_774680

Subsystem: 4-nitrotoluene degradation I